One subsystem of AGORA 1.03 Bacteroides sp. 2_1_22, a genome-scale metabolic model of Bacteroides sp. 2_1_22: 14 reactions and 17 genes.

1. D-Fructose 1-Phosphate D-Glyceraldehyde-3-Phosphate-Lyase, EC 4.1.2.13
   D-Fructose 1-phosphate <=> Dihydroxyacetone phosphate + D-Glyceraldehyde  (cytosol)
   Genes: 469588.3.peg.4312

2. L-fuculose 1-phosphate aldolase, EC 4.1.2.17
   L-Fuculose 1-phosphate <=> Dihydroxyacetone phosphate + (S)-lactaldehyde  (cytosol)
   Genes: 469588.3.peg.1566

3. Rhamnulose-1-phosphate aldolase, EC 4.1.2.19
   L-Rhamnulose 1-phosphate <=> Dihydroxyacetone phosphate + (S)-lactaldehyde  (cytosol)
   Genes: 469588.3.peg.1022

4. L-fucose isomerase, EC 5.3.1.3
   L-fucose <=> L-fuculose  (cytosol)
   Genes: 469588.3.peg.1567

5. L-fuculokinase, EC 2.7.1.51
   ATP + L-fuculose => ADP + L-Fuculose 1-phosphate + H+  (cytosol)
   Genes: 469588.3.peg.1565

6. GDP-L-Fucose Synthase, EC 1.1.1.271
   GDP-4-dehydro-6-deoxy-alpha-D-mannose(2-) + H+ + NADPH => GDP-L-fucose(2-) + NADP+  (cytosol)
   Genes: 469588.3.peg.2838

7. Mannose-1-Phosphate Guanylyltransferase (GDP), EC 2.7.7.22
   GDP + H+ + D-Mannose 1-phosphate => GDP-alpha-D-mannose(2-) + phosphate  (cytosol)
   Genes: 469588.3.peg.1834 or 469588.3.peg.840

8. D-mannitol dehydrogenase
   D-Mannitol + NAD+ <=> D-Fructose + H+ + NADH  (cytosol)
   Genes: 469588.3.peg.3701

9. Hexokinase (D-Fructose:ATP), EC 2.7.1.1, 2.7.1.4
   ATP + D-Fructose => ADP + D-Fructose 6-phosphate + H+  (cytosol)
   Genes: 469588.3.peg.351 or 469588.3.peg.3704 or 469588.3.peg.4263

10. Mannose-6-Phosphate Isomerase, EC 5.3.1.8
   D-Mannose 6-phosphate <=> D-Fructose 6-phosphate  (cytosol)
   Genes: 469588.3.peg.2712

11. xylose isomerase, EC 5.3.1.5
   D-glucose <=> D-Fructose  (cytosol)
   Genes: 469588.3.peg.2082

12. Phosphomannomutase, EC 5.4.2.8
   D-Mannose 1-phosphate <=> D-Mannose 6-phosphate  (cytosol)
   Genes: 469588.3.peg.3172

13. L-rhamnose isomerase, EC 5.3.1.14
   L-Rhamnose <=> L-Rhamnulose  (cytosol)
   Genes: 469588.3.peg.1024

14. rhamnulokinase, EC 2.7.1.5
   ATP + L-Rhamnulose => ADP + H+ + L-Rhamnulose 1-phosphate  (cytosol)
   Genes: 469588.3.peg.1025

Genes: 469588.3.peg.4312, 469588.3.peg.1567, 469588.3.peg.1565, 469588.3.peg.1566, 469588.3.peg.2838, 469588.3.peg.351, 469588.3.peg.3704, 469588.3.peg.4263, 469588.3.peg.1834, 469588.3.peg.840, 469588.3.peg.2712, 469588.3.peg.3701, 469588.3.peg.3172, 469588.3.peg.1024, 469588.3.peg.1025, 469588.3.peg.1022, 469588.3.peg.2082

Subsystem: Fructose and mannose metabolism